Alanine, aspartate and glutamate metabolism in Yarrowia lipolytica CLIB122
Subsystem of blankName (bioengtaltech/eciYali5-GEM), a genome-scale metabolic model of Yarrowia lipolytica CLIB122. It holds 22 reactions and 10 genes.

1. 1-pyrroline-5-carboxylate dehydrogenase (12)
   1-pyrroline-5-carboxylate [mitochondrion] + 2 H2O [mitochondrion] + NAD [mitochondrion] + 0.87649 prot_Q6CF74 [cytoplasm] => H+_p+1 [mitochondrion] + L-glutamate [mitochondrion] + NADH [mitochondrion]
   Genes: YALI0B09647g

2. aspartate transaminase (reversible) (217_REV_EXP_1)
   L-glutamate [mitochondrion] + oxaloacetate [mitochondrion] + 0.0197297 prot_Q6CFZ7 [cytoplasm] => 2-oxoglutarate [mitochondrion] + L-aspartate [mitochondrion]
   Genes: YALI0B02178g

3. aspartate transaminase (217_EXP_1)
   2-oxoglutarate [mitochondrion] + L-aspartate [mitochondrion] + 0.0249413 prot_Q6CFZ7 [cytoplasm] => L-glutamate [mitochondrion] + oxaloacetate [mitochondrion]
   Genes: YALI0B02178g

4. aspartate transaminase (reversible) (217_REV_EXP_2)
   L-glutamate [mitochondrion] + oxaloacetate [mitochondrion] + 0.0195763 prot_Q6BZZ9 [cytoplasm] => 2-oxoglutarate [mitochondrion] + L-aspartate [mitochondrion]
   Genes: YALI0F29337g

5. aspartate transaminase (217_EXP_2)
   2-oxoglutarate [mitochondrion] + L-aspartate [mitochondrion] + 0.0247474 prot_Q6BZZ9 [cytoplasm] => L-glutamate [mitochondrion] + oxaloacetate [mitochondrion]
   Genes: YALI0F29337g

6. L-alanine transaminase (reversible) (674_REV)
   pyruvate [mitochondrion] + L-glutamate [mitochondrion] + 0.0928122 prot_Q6CA32 [cytoplasm] => 2-oxoglutarate [mitochondrion] + L-alanine [mitochondrion]
   Genes: YALI0D06325g

7. L-alanine transaminase (674)
   2-oxoglutarate [mitochondrion] + L-alanine [mitochondrion] + 0.103786 prot_Q6CA32 [cytoplasm] => pyruvate [mitochondrion] + L-glutamate [mitochondrion]
   Genes: YALI0D06325g

8. alanine glyoxylate aminotransferase (156)
   L-alanine + glyoxylate + 0.0866942 prot_Q6C5N1 => pyruvate + L-glycine  (cytoplasm)
   Genes: YALI0E16643g

9. asparagine synthase (glutamine-hydrolysing) (211)
   L-glutamine + ATP + L-aspartate + H2O + 1.63042 prot_Q6CH25 => H+_p+1 + diphosphate + L-asparagine + L-glutamate + AMP  (cytoplasm)
   Genes: YALI0A13387g

10. glutamate dehydrogenase (NADP) (471)
   H+_p+1 + ammonium + NADPH + 2-oxoglutarate + 0.000483867 prot_Q6C1A9 => H2O + NADP(+) + L-glutamate  (cytoplasm)
   Genes: YALI0F17820g

11. aspartate transaminase (reversible) (216_REV_EXP_1)
   oxaloacetate + L-glutamate + 0.0197297 prot_Q6CFZ7 => L-aspartate + 2-oxoglutarate  (cytoplasm)
   Genes: YALI0B02178g

12. aspartate transaminase (216_EXP_1)
   L-aspartate + 2-oxoglutarate + 0.0249413 prot_Q6CFZ7 => oxaloacetate + L-glutamate  (cytoplasm)
   Genes: YALI0B02178g

13. aspartate transaminase (reversible) (216_REV_EXP_2)
   oxaloacetate + L-glutamate + 0.0195763 prot_Q6BZZ9 => L-aspartate + 2-oxoglutarate  (cytoplasm)
   Genes: YALI0F29337g

14. aspartate transaminase (216_EXP_2)
   L-aspartate + 2-oxoglutarate + 0.0247474 prot_Q6BZZ9 => oxaloacetate + L-glutamate  (cytoplasm)
   Genes: YALI0F29337g

15. glutamate dehydrogenase (NAD) (470)
   NAD + H2O + L-glutamate + 1.29872 prot_Q6C6H1 => H+_p+1 + NADH + ammonium + 2-oxoglutarate  (cytoplasm)
   Genes: YALI0E09603g

16. glutamate synthase (NADH2) (472)
   H+_p+1 + NADH + L-glutamine + 2-oxoglutarate + 0.929873 prot_Q6CDZ4 => NAD + 2 L-glutamate  (cytoplasm)
   Genes: YALI0B19998g

17. glutamine synthetase (476)
   ATP + ammonium + L-glutamate + 0.214606 prot_Q6C3E0 => H+_p+1 + L-glutamine + ADP + phosphate  (cytoplasm)
   Genes: YALI0F00506g

18. glutaminase (475)
   L-glutamine + H2O + 0.780944 prot_standard => ammonium + L-glutamate  (cytoplasm)

19. aspartate transaminase (218_EXP_1)
   2-oxoglutarate [peroxisome] + L-aspartate [peroxisome] + 0.0249413 prot_Q6CFZ7 [cytoplasm] => L-glutamate [peroxisome] + oxaloacetate [peroxisome]
   Genes: YALI0B02178g

20. aspartate transaminase (reversible) (218_REV_EXP_1)
   L-glutamate [peroxisome] + oxaloacetate [peroxisome] + 0.0197297 prot_Q6CFZ7 [cytoplasm] => 2-oxoglutarate [peroxisome] + L-aspartate [peroxisome]
   Genes: YALI0B02178g

21. aspartate transaminase (218_EXP_2)
   2-oxoglutarate [peroxisome] + L-aspartate [peroxisome] + 0.0247474 prot_Q6BZZ9 [cytoplasm] => L-glutamate [peroxisome] + oxaloacetate [peroxisome]
   Genes: YALI0F29337g

22. aspartate transaminase (reversible) (218_REV_EXP_2)
   L-glutamate [peroxisome] + oxaloacetate [peroxisome] + 0.0195763 prot_Q6BZZ9 [cytoplasm] => 2-oxoglutarate [peroxisome] + L-aspartate [peroxisome]
   Genes: YALI0F29337g